One subsystem of Gut microbiome atlas model msp_0779, a genome-scale metabolic model of [Clostridium] sp. CAG:417 (metagenomic species pangenome msp_0779): 8 reactions.
The model file names no subsystems; reactions are grouped by the subsystem or pathway that their identifiers have in BiGG, VMH, KEGG or MetaCyc, so a group may be only a fragment of its pathway.

- Oxaloacetate + Pretyrosine <=> L-Aspartate + Prephenate in the cytosol. L-Aspartate:2-oxoglutarate aminotransferase (EC 2.6.1.57, 2.6.1.78), no gene assigned.
- H2O + Phosphoenolpyruvate + D-Erythrose4-phosphate => Phosphate + H+ + DAHP in the cytosol. Phosphoenolpyruvate:D-erythrose-4-phosphate (EC 2.5.1.54, 4.1.2.15), no gene assigned.
- DAHP => Phosphate + H+ + 5-Dehydroquinate in the cytosol. 2-Dehydro-3-deoxy-D-arabino-heptonate 7-phosphate phosphate-lyase (EC 4.2.3.4, 4.6.1.3), no gene assigned.
- 5-Dehydroquinate => H2O + 3-Dehydroshikimate in the cytosol. 3-Dehydroquinate hydro-lyase (EC 4.2.1.10), no gene assigned.
- NADP + Shikimate <=> NADPH + H+ + 3-Dehydroshikimate in the cytosol. Shikimate:NADP+ 5-oxidoreductase (EC 1.1.1.25, 1.1.1.282), no gene assigned.
- ATP + Shikimate => ADP + 3-phosphoshikimate in the cytosol. ATP:shikimate 3-phosphotransferase (EC 2.7.1.71), no gene assigned.
- Phosphoenolpyruvate + 3-phosphoshikimate <=> Phosphate + H+ + 5-O--1-Carboxyvinyl-3-phosphoshikimate in the cytosol. Phosphoenolpyruvate:3-phosphoshikimate (EC 2.5.1.19), no gene assigned.
- 5-O--1-Carboxyvinyl-3-phosphoshikimate => Phosphate + H+ + Chorismate in the cytosol. 5-O-(1-Carboxyvinyl)-3-phosphoshikimate phosphate-lyase (EC 4.2.3.5), no gene assigned.

Subsystem: Phenylalanine, tyrosine and tryptophan biosynthesis